One subsystem of AA2 (Toepfer-Lab/C7-maize-syncom), a genome-scale metabolic model of an organism or community that the file does not name: 10 reactions and 9 genes.
The model file names no subsystems; reactions are grouped by the subsystem or pathway that their identifiers have in BiGG, VMH, KEGG or MetaCyc, so a group may be only a fragment of its pathway.

1. 3-deoxy -D-manno-octulosonic -acid 8-phosphate synthase, EC 2.5.1.55
   D-Arabinose 5-phosphate + H2O + Phosphoenolpyruvate -> 3-Deoxy-D-manno-octulosonate 8-phosphate + Phosphate  (cytosol)
   Genes: WP_079211944.1
   Rhea 14053, 14054; KEGG R03254; MetaNetX MNXR141202

2. 3-deoxy-manno-octulosonate-8-phosphatase, EC 3.1.3.45
   H2O + 3-Deoxy-D-manno-octulosonate 8-phosphate -> 3-Deoxy-D-manno-2-octulosonate + Phosphate  (cytosol)
   Rhea 11500, 11501; MetaNetX MNXR141191

3. 3-deoxy-manno-octulosonate cytidylyltransferase, EC 2.7.7.38
   CTP + 3-Deoxy-D-manno-2-octulosonate -> CMP-3-deoxy-D-manno-octulosonate + Diphosphate  (cytosol)
   Genes: WP_079211334.1
   Rhea 23448, 23449; MetaNetX MNXR100932

4. 3-deoxy-D-manno-octulosonic acid transferase, EC 2.4.99.12
   CMP-3-deoxy-D-manno-octulosonate + 2,3,2'3'-Tetrakis(beta-hydroxymyristoyl)-D-glucosaminyl-1,6-beta-D-glucosamine 1,4'-bisphosphate -> CMP + H+ + KDO-lipid IV(A)  (cytosol)
   Genes: WP_079213509.1
   Rhea 28066, 28067; KEGG R04658; MetaNetX MNXR101683

5. 3-deoxy-D-manno-octulosonic acid transferase, EC 2.4.99.13
   CMP-3-deoxy-D-manno-octulosonate + KDO-lipid IV(A) -> CMP + H+ + KDO(2)-lipid IV(A)  (cytosol)
   Genes: WP_079213509.1
   Rhea 28062, 28063; KEGG R05074, R06285; MetaNetX MNXR101684

6. UDP-N-acetylglucosamine acyltransferase, EC 2.3.1.129
   (R)-3-Hydroxytetradecanoyl-[acyl-carrier protein] + UDP-N-acetyl-D-glucosamine <-> Acyl carrier protein + UDP-3-O-(3-hydroxytetradecanoyl)-N-acetylglucosamine  (cytosol)
   Genes: WP_002963616.1 or WP_007875193.1 or (WP_002963616.1 and WP_007875193.1)
   KEGG R04567; MetaNetX MNXR105028

7. UDP-3-O-acetylglucosamine deacetylase, EC 3.5.1.108
   H2O + UDP-3-O-(3-hydroxytetradecanoyl)-N-acetylglucosamine -> Acetate + UDP-3-O-(3-hydroxytetradecanoyl)-D-glucosamine  (cytosol)
   Genes: WP_079212074.1
   Rhea 25209, 25210; KEGG R04587; MetaNetX MNXR105110

8. UDP-3-O-(3-hydroxymyristoyl)glucosamine acyltransferase, EC 2.3.1.191
   (R)-3-Hydroxytetradecanoyl-[acyl-carrier protein] + UDP-3-O-(3-hydroxytetradecanoyl)-D-glucosamine -> Acyl carrier protein + H+ + UDP-2,3-bis(3-hydroxytetradecanoyl)glucosamine  (cytosol)
   Genes: WP_007875197.1
   KEGG R04550; MetaNetX MNXR105007

9. Lipid A disaccaride synthase, EC 2.4.1.182
   2,3-Bis(3-hydroxytetradecanoyl)-beta-D-glucosaminyl 1-phosphate + UDP-2,3-bis(3-hydroxytetradecanoyl)glucosamine -> H+ + Lipid A Disaccharide + UDP  (cytosol)
   Genes: WP_079211955.1
   Rhea 22668, 22669; KEGG R04606; MetaNetX MNXR101119

10. Tetraacyldisaccharide 4'kinase, EC 2.7.1.130
   ATP + Lipid A Disaccharide -> ADP + H+ + 2,3,2'3'-Tetrakis(beta-hydroxymyristoyl)-D-glucosaminyl-1,6-beta-D-glucosamine 1,4'-bisphosphate  (cytosol)
   Genes: WP_079213510.1
   Rhea 20700, 20701; KEGG R04657; MetaNetX MNXR104762

Subsystem: Lipopolysaccharide Biosynthesis / Recycling